AGORA2 Escherichia coli 178900: Bile acid metabolism
Organism: Escherichia coli 178900
6 reactions and 2 genes.

1. 7-alpha-hydroxysteroid dehydrogenase (7AHSDH)
   Cholate + NAD+ ⇌ 3alpha,12alpha-Dihydroxy-7-oxo-5beta-cholanate + H+ + NADH  (cytosol)

2. 7-alpha hydroxysteroid dehydrogenase, NAD+ dependent, cholate specific, periplasmatic (7AHSDHepp)
   Cholate [periplasm] + NAD+ [cytosol] ⇌ 3alpha,12alpha-Dihydroxy-7-oxo-5beta-cholanate [periplasm] + H+ [cytosol] + NADH [cytosol]

3. 7-alpha hydroxysteroid dehydrogenase, NAD+ dependent, chenodeoxycholate specific, periplasmatic (CDCA7aHSDHepp)
   chenodeoxycholate [periplasm] + NAD+ [cytosol] ⇌ 7-Dehydrochenodeoxycholate [periplasm] + H+ [cytosol] + NADH [cytosol]

4. Glycodeoxycholate hydrolysis by bile salt hydrolase (EC 3.5.1.24), periplasmatic (GDCABSHepp)
   Glycodeoxycholic Acid + H2O → deoxycholic acid + Glycine + H+  (periplasm)

5. rxn03289 (HC01459OR)
   3alpha,7alpha,12alpha,24-Tetrahydroxy-5beta-cholestanoyl-CoA + NAD+ ⇌ 3alpha,7alpha,12alpha-trihydroxy-24-oxo-5beta-cholestan-26-oyl-CoA(4-) + H+ + NADH  (cytosol)
   Genes: EC178900_RS14915 or EC178900_RS22870

6. Taurodeoxycholate hydrolysis by bile salt hydrolase (EC 3.5.1.24), periplasmatic (TDCABSHepp)
   H2O + Taurodeoxycholic acid → deoxycholic acid + Taurine  (periplasm)

Genes: EC178900_RS14915, EC178900_RS22870